AGORA2 Enterococcus faecalis Com 6: Propanoate metabolism
Organism: Enterococcus faecalis Com 6
4 reactions and 4 genes.

- Acetoacetate + ATP + CoA => Acetoacetyl-CoA + AMP + Diphosphate in the cytosol. Acetoacetyl Coenzyme A:Acetate Coa-Transferase (EC 6.2.1.16), encoded by UE7_RS05160 and unknown gene. Rhea 16120; KEGG R01357; MetaNetX MNXR95136.
- 2-Oxobutanoate + CoA => Formate + Propanoyl-CoA in the cytosol. 2-Oxobutanoate formate lyase (EC 2.3.1.54), encoded by UE7_RS10210. MetaNetX MNXR3938.
- phosphate + Propanoyl-CoA => CoA + Propanoyl phosphate in the cytosol. Phosphate acetyltransferase (EC 2.3.1.8), encoded by UE7_RS06920. MetaNetX MNXR4501.
- ADP + Propanoyl phosphate <=> ATP + Propionate in the cytosol. Propionate kinase (EC 2.7.2.1), encoded by UE7_RS11615. MetaNetX MNXR4375.

Genes: UE7_RS05160, UE7_RS10210, UE7_RS11615, UE7_RS06920